L_lactis_NZ9000 (DriesClose/Validation-PaRMMoSaHN): ISOBILE-BIOSYN
Organism: an organism or community that the file does not name
8 reactions and 3 genes.

1. 3alpha-Hydroxy-5beta-cholanate:NAD+ oxidoreductase, EC 1.1.1.52
   NAD + Lithocholate <=> H+ + NADH + 3-Oxo-5beta-cholanate  (cytosol)
   Genes: KDHFCO_08510

2. lithocholate dehydrogenase, EC 1.1.1.392
   NADP + Lithocholate <=> H+ + NADPH + 3-Oxo-5beta-cholanate  (cytosol)
   Genes: KDHFCO_08510 or KDHFCO_09250

3. 3beta-hydroxycholanate 3-dehydrogenase (NAD+) forming isoLCA, EC 1.1.1.357
   NAD + Isolithocholate <=> H+ + NADH + 3-Oxo-5beta-cholanate  (cytosol)
   Genes: KDHFCO_09150

4. 3beta-hydroxycholanate 3-dehydrogenase (NADP+) forming isoLCA, EC 1.1.1.357
   NADP + Isolithocholate <=> H+ + NADPH + 3-Oxo-5beta-cholanate  (cytosol)
   Genes: KDHFCO_09150

5. 3beta-hydroxycholanate 3-dehydrogenase (NAD+) forming isoDCA, EC 1.1.1.357
   NAD + 3beta,12alpha-dihydroxy-5beta-cholan-24-oate <=> H+ + NADH + (5beta,12alpha)-12-hydroxy-3-oxocholan-24-oate  (cytosol)
   Genes: KDHFCO_09150

6. 3alpha-hydroxycholanate dehydrogenase (NADP+) utilizing DCA, EC 1.1.1.392
   NADP + Deoxycholate <=> H+ + NADPH + (5beta,12alpha)-12-hydroxy-3-oxocholan-24-oate  (cytosol)
   Genes: KDHFCO_08510 or KDHFCO_09250

7. 3alpha-hydroxycholanate dehydrogenase (NAD+) utilizing DCA
   NAD + Deoxycholate <=> H+ + NADH + (5beta,12alpha)-12-hydroxy-3-oxocholan-24-oate  (cytosol)
   Genes: KDHFCO_08510

8. 3beta-hydroxycholanate 3-dehydrogenase (NADP+) forming isoDCA, EC 1.1.1.357
   NADP + 3beta,12alpha-dihydroxy-5beta-cholan-24-oate <=> H+ + NADPH + (5beta,12alpha)-12-hydroxy-3-oxocholan-24-oate  (cytosol)
   Genes: KDHFCO_09150